# Phosphatidylcholine Biosynthesis PC(18:3(6Z,9Z,12Z)/14:0) (SMP0014476, PW015347)

Organism: Homo sapiens
Category: Metabolite Pathway / Metabolic

## Description
Phosphatidylcholines (PC) are a class of phospholipids that incorporate a phosphocholine headgroup into a diacylglycerol backbone. They are the most abundant phospholipid in eukaryotic cell membranes and has both structural and signalling roles. In eukaryotes, there exist two phosphatidylcholine biosynthesis pathways: the Kennedy pathway and the methylation pathway. The Kennedy pathway begins with the direct phosphorylation of free choline into phosphocholine followed by conversion into CDP-choline and subsequently phosphatidylcholine. It is the major synthesis route in animals. The methylation pathway involves the 3 successive methylations of phosphatidylethanolamine to form phosphatidylcholine. The first reaction of the Kennedy pathway involves the cytosol-localized enzyme choline/ethanolamine kinase catalyzing the conversion of choline into phosphocholine. Second, choline-phosphate cytidylyltransferase, localized to the endoplasmic reticulum membrane, catalyzes the conversion of phosphocholine to CDP-choline. Last, choline/ethanolaminephosphotransferase catalyzes phosphatidylcholine biosynthesis from CDP-choline. It requires either magnesium or manganese ions as cofactors. A parallel Kennedy pathway forms phosphatidylethanolamine from ethanolamine - the only difference being a different enzyme, ethanolamine-phosphate cytidylyltransferase, catalyzing the second step. Phosphatidylethanolamine is also synthesized from phosphatidylserine in the mitochondrial membrane by phosphatidylserine decarboxylase. Phosphatidylethanolamine funnels into the methylation pathway in which phosphatidylethanolamine N-methyltransferase (PEMT) then catalyzes three sequential N-methylation steps to convert phosphatidylethanolamine to phosphatidylcholine. PEMT uses S-adenosyl-L-methionine as a methyl donor.

## Reactions
1. Ethanolamine + Adenosine triphosphate => Adenosine diphosphate + Hydrogen Ion + O-Phosphoethanolamine; catalysed by Choline kinase alpha (CHKA); EC 2.7.1.82
2. Cytidine triphosphate + O-Phosphoethanolamine => CDP-Ethanolamine + Pyrophosphate; catalysed by Ethanolamine-phosphate cytidylyltransferase (PCYT2); EC 2.7.7.14
3. CDP-Ethanolamine + DG(18:3(6Z,9Z,12Z)/14:0/0:0) => Cytidine monophosphate + PE(18:3(6Z,9Z,12Z)/14:0); catalysed by Choline/ethanolaminephosphotransferase 1 (CEPT1)
4. PE(18:3(6Z,9Z,12Z)/14:0) + S-Adenosylmethionine => S-Adenosylhomocysteine + PE-NMe(18:3(6Z,9Z,12Z)/14:0); catalysed by Phosphatidylethanolamine N-methyltransferase (PEMT)
5. PE-NMe(18:3(6Z,9Z,12Z)/14:0) + S-Adenosylmethionine => S-Adenosylhomocysteine + PE-NMe2(18:3(6Z,9Z,12Z)/14:0); catalysed by Phosphatidylethanolamine N-methyltransferase (PEMT); EC 2.1.1.71
6. PE-NMe2(18:3(6Z,9Z,12Z)/14:0) + S-Adenosylmethionine => S-Adenosylhomocysteine + PC(18:3(6Z,9Z,12Z)/14:0); catalysed by Phosphatidylethanolamine N-methyltransferase (PEMT); EC 2.1.1.71
7. Choline + Adenosine triphosphate => Adenosine diphosphate + Phosphorylcholine; catalysed by Choline kinase alpha (CHKA)
8. Cytidine triphosphate + Phosphorylcholine => CDP-Choline + Pyrophosphate; catalysed by Choline-phosphate cytidylyltransferase A (PCYT1A); EC 2.7.7.15
9. DG(18:3(6Z,9Z,12Z)/14:0/0:0) + CDP-Choline => Cytidine monophosphate + Hydrogen Ion + PC(18:3(6Z,9Z,12Z)/14:0); catalysed by Choline/ethanolaminephosphotransferase 1 (CEPT1)
10. PS(18:3(6Z,9Z,12Z)/14:0) => PE(18:3(6Z,9Z,12Z)/14:0) + Carbon dioxide; catalysed by Phosphatidylserine decarboxylase proenzyme (PISD)

## Proteins
Phosphatidylethanolamine N-methyltransferase (PEMT, Q9UBM1); Phosphatidylserine decarboxylase proenzyme (PISD, Q9UG56); Ethanolamine-phosphate cytidylyltransferase (PCYT2, Q99447); Choline/ethanolaminephosphotransferase 1 (CEPT1, Q9Y6K0); Choline kinase alpha (CHKA, P35790); Choline-phosphate cytidylyltransferase A (PCYT1A, P49585)

## Metabolites
Adenosine diphosphate; Adenosine triphosphate; CDP-Choline; CDP-Ethanolamine; Carbon dioxide; Choline; Cytidine monophosphate; Cytidine triphosphate; DG(18:3(6Z,9Z,12Z)/14:0/0:0); Ethanolamine; Hydrogen Ion; O-Phosphoethanolamine; PC(18:3(6Z,9Z,12Z)/14:0); PE(18:3(6Z,9Z,12Z)/14:0); PE-NMe(18:3(6Z,9Z,12Z)/14:0); PE-NMe2(18:3(6Z,9Z,12Z)/14:0); PS(18:3(6Z,9Z,12Z)/14:0); Phosphorylcholine; Pyrophosphate; S-Adenosylhomocysteine; S-Adenosylmethionine

## References
PMID 19915674, PMID 22791820, PMID 10893425, PMID 24387990, PMID 24387991, PMID 7918629, PMID 9083101, PMID 14702039